AGORA2 Enterococcus faecium E1552, a genome-scale metabolic model of Enterococcus faecium E1552: subsystems with one or two reactions

- 2-Hydroxymuconate ⇌ 4-Oxalocrotonate in the cytosol. 4-oxalocrotonate tautomerase (EC 5.3.2.6), encoded by OI3_RS17215.
- 2-Carboxy-2,5-dihydro-5-oxofuran-2-acetate + H+ → 5-Oxo-4,5-dihydrofuran-2-acetate + CO2 in the cytosol. 4-carboxymuconolactone decarboxylase (EC 4.1.1.44), encoded by OI3_RS08205.
Subsystem: Benzoate degradation

- (S)-2-Acetolactate + H+ → (R)-Acetoin + CO2 in the cytosol. acetolactate decarboxylase (EC 4.1.1.5), encoded by OI3_RS08075.
- (R)-Acetoin + CoA + NAD+ ⇌ Acetaldehyde + Acetyl-CoA + H+ + NADH in the cytosol. acetoin dehydrogenase complex (EC 2.3.1.190), no gene assigned.
Subsystem: Butanoate metabolism

- acyl carrier protein + Acetyl-CoA ⇌ Acetyl-ACP + CoA in the cytosol. Acetyl Coenzyme A Acp Transacylase (EC 2.3.1.38), encoded by OI3_RS17125 and OI3_RS17105.
- acyl carrier protein + Malonyl-CoA ⇌ CoA + Malonyl-[acyl-carrier protein] in the cytosol. Malonyl Coenzyme A-Acp Transacylase (EC 2.3.1.85), encoded by OI3_RS17115 or OI3_RS12060.
Subsystem: Fatty acid oxidation

- (2-Aminoethyl)phosphonate + Pyruvate → L-alanine + Phosphonoacetaldehyde in the cytosol. 2 aminoethylphosphonate pyruvate transaminase (EC 2.6.1.37), encoded by OI3_RS08390.
Subsystem: Phosphonate and phosphinate metabolism

- Holocarboxylase (biotin covalent bound to Lys residue of apoC) + ATP + Bicarbonate → ADP + Carboxybiotin-carboxyl-carrier protein + H+ + phosphate in the cytosol. biotin-carboxyl-carrier-protein:carbon-dioxide ligase (ADP-forming), encoded by unknown gene and OI3_RS13700 and OI3_RS17140 and OI3_RS17130.
Subsystem: Biotin metabolism

- Coproporphyrinogen III + 2 H+ + O2 → 2 CO2 + 2 H2O + Protoporphyrinogen IX in the cytosol. Coproporphyrinogen Oxidase (O2 Required) (EC 1.3.3.3), encoded by OI3_RS08565.
Subsystem: Heme synthesis

- dTTP + D-Glucose 1-phosphate + H+ → dTDP-glucose(2-) + Diphosphate in the cytosol. Glucose-1-Phosphate Thymidylyltransferase (EC 2.7.7.24), encoded by OI3_RS16815.
- dTDP-glucose(2-) → dTDP-4-dehydro-6-deoxy-alpha-D-glucose(2-) + H2O in the cytosol. DTDPglucose 4, 6-Dehydratase (EC 4.2.1.46), encoded by OI3_RS16825 or OI3_RS16885.
Subsystem: Nucleotide sugar metabolism

- L-Glutamate 5-semialdehyde → 1-Pyrroline-5-carboxylate + H2O + H+ in the cytosol. L-Glutamate 5-Semialdehyde Dehydratase (Spontaneous), no gene assigned.
- Carbamoyl phosphate + Ornithine ⇌ L-citrulline + H+ + phosphate in the cytosol. ornithine carbamoyltransferase (EC 2.1.3.3), encoded by 1138895.3.565_21.peg.
Subsystem: Urea cycle

- H2O + Lactulose → D-Fructose + D-Galactose in the cytosol. B-galactosidase (Lactulose), encoded by 1138895.3.662_13.peg or 1138895.3.663_14.peg.
Subsystem: Heparan sulfate degradation

- ATP + L-glutamate + tRNA (Glu) → AMP + L-Glutamyl-tRNA(Glu) + Diphosphate in the cytosol. Glutamyl-tRNA synthetase (EC 6.1.1.17), encoded by OI3_RS14005.
Subsystem: tRNA Charging

- CO2 + H2O ⇌ H+ + Bicarbonate in the cytosol. Carboxylic Acid Dissociation (EC 4.2.1.1), no gene assigned.
Subsystem: Miscellaneous

- H2O + L-Histidinol phosphate → L-Histidinol + phosphate in the cytosol. histidinol-phosphatase (EC 3.1.3.15), encoded by 1138895.3.2450_11.peg.
Subsystem: Histidine metabolism

- H2O + selenomethionine ⇌ 2-Oxobutanoate + Methaneselenol + Ammonium in the cytosol. Cystathionine Gamma-Lyase (EC 4.4.1.1), encoded by 1138895.3.4.peg.
Subsystem: Selenoamino acid metabolism

- H2O + Isochorismate → 2,3-Dihydro-2,3-dihydroxybenzoate + Pyruvate in the cytosol. isochorismatase (EC 3.3.2.1), encoded by OI3_RS05950 or OI3_RS09275.
Subsystem: Biosynthesis of siderophore group nonribosomal peptides

- Malonate + H+ → Acetate + CO2 in the cytosol. Malonate decarboxylase (EC 4.1.1.89), encoded by unknown genes and OI3_RS12045 and OI3_RS12055 and OI3_RS12040 and unknown gene and OI3_RS12050.
- H2O + Peptide-L-methionine + Oxidized thioredoxin ⇌ Peptide-L-methionine (R)-S-oxide + Reduced thioredoxin in the cytosol. Peptide-methionine thioredoxin-disulfide S-oxidoreductase, encoded by OI3_RS12860.
Subsystem: Others

- H2O + Phosphonoacetaldehyde → Acetaldehyde + phosphate in the cytosol. phosphonoacetaldehyde hydrolase (EC 3.11.1.1), encoded by OI3_RS08385.
Subsystem: Aminophosphonate metabolism

- H2O + Diphosphate → H+ + 2 phosphate in the cytosol. Inorganic Diphosphatase (EC 3.6.1.1), encoded by OI3_RS10945.
Subsystem: Oxidative phosphorylation

- ATP + Lipoate ⇌ lipoyl-AMP(1-) + Diphosphate in the cytosol. RE1944 (EC 2.3.1.65), encoded by OI3_RS16455.
Subsystem: Lipoate metabolism

- 2 H+ + 2 superoxide → Hydrogen peroxide + O2 in the cytosol. Superoxide Dismutase (EC 1.15.1.1), encoded by OI3_RS16980.
- Hydrogen peroxide + Reduced thioredoxin → 2 H2O + Oxidized thioredoxin in the cytosol. hydrogen peroxide reductase (thioredoxin) (EC 1.11.1.7), encoded by OI3_RS06955.
Subsystem: ROS detoxification

- dTDP-4-dehydro-6-deoxy-L-mannose(2-) + H+ + NADPH ⇌ dTDP-L-rhamnose + NADP+ in the cytosol. dTDP-4-dehydrorhamnose reductase, reversible (EC 1.1.1.133), encoded by OI3_RS16830.
Subsystem: Lipopolysaccharide biosynthesis

- H+ + NADPH + Oxidized thioredoxin ⇌ NADP+ + Reduced thioredoxin in the cytosol. Thioredoxin reductase (EC 1.8.1.9), encoded by OI3_RS07500 or OI3_RS14700.
Subsystem: Sulfur metabolism

- 2-Hydroxy-3-oxopropanoate + H+ + NADH → D-glycerate + NAD+ in the cytosol. tartronate semialdehyde reductase irreversible, encoded by OI3_RS17085.
- 2-Hydroxy-3-oxopropanoate + H+ + NADPH ⇌ D-glycerate + NADP+ in the cytosol. tartronate semialdehyde reductase, NADP (EC 1.1.1.60), encoded by OI3_RS17085.
Subsystem: Glyoxylate and dicarboxylate metabolism

- ATP + D-glycerate → 3-Phospho-D-glycerate + ADP + H+ in the cytosol. ATP:(R)-Glycerate 3-Phosphotransferase Ec:2.7.1.31, encoded by OI3_RS13775 or OI3_RS06550 or OI3_RS08925.
Subsystem: Unassigned